Unassigned in Escherichia coli DEC6C
Subsystem of AGORA2 Escherichia coli DEC6C, a genome-scale metabolic model of Escherichia coli DEC6C, version 2.01. It holds 5 reactions and 7 genes.

1. Propanoate:CoA ligase (AMP-forming) irreversible
   ATP + H+ + Propionate → Propinol adenylate + Diphosphate  (cytosol)
   Genes: ECDEC6C_RS24395 or WP_000078239.1

2. Propinol Adenylate:Coa Ligase (AMP-Forming) Ec:6.2.1.17 Ec:6.2.1.1
   Propinol adenylate + CoA ⇌ AMP + H+ + Propanoyl-CoA  (cytosol)
   Genes: ECDEC6C_RS24395 or WP_000078239.1

3. ATP:(R)-Glycerate 3-Phosphotransferase Ec:2.7.1.31
   ATP + D-glycerate → 3-Phospho-D-glycerate + ADP + H+  (cytosol)
   Genes: (ECDEC6C_RS03520 or WP_001333621.1) or (ECDEC6C_RS10250 or ECDEC6C_RS15505)

4. Isocitrate:NADP+ Oxidoreductase (Decarboxylating) Ec:1.1.1.42
   Isocitrate + NADP+ ⇌ oxalatosuccinate(3-) + H+ + NADPH  (cytosol)
   Genes: ECDEC6C_RS07265

5. Oxalosuccinate:NADP+ Oxidoreductase (Decarboxylating) Ec:1.1.1.42
   oxalatosuccinate(3-) + H+ → 2-Oxoglutarate + CO2  (cytosol)
   Genes: ECDEC6C_RS07265